Xenobiotics metabolism in Homo sapiens
Subsystem of blankName (saracardoso/Metabolic_Models), a genome-scale metabolic model of Homo sapiens. It holds 122 reactions and 98 genes.

- benzo[a]pyrene + H+ + NADPH + O2 → benzo[a]pyrene-9,10-oxide + H2O + NADP+ in the cytosol. MAR06992 (EC 1.14.14.1), encoded by CYP3A43 or CYP3A5 or CYP2C18 or CYP1B1 or CYP2C9 or CYP2C8 or CYP1A1 or CYP3A4 or CYP3A7 or CYP2C19 or CYP3A7-CYP3A51P.
- benzo[a]pyrene-9,10-oxide → 9-hydroxybenzo[a]pyrene in the cytosol. MAR06997, no gene assigned.
- 9-hydroxybenzo[a]pyrene + H+ + NADPH + O2 → 9-hydroxybenzo[a]pyrene-4,5-oxide + H2O + NADP+ in the cytosol. MAR07000 (EC 1.14.14.1), encoded by CYP3A43 or CYP3A5 or CYP2C18 or CYP1B1 or CYP2C9 or CYP2C8 or CYP1A1 or CYP3A4 or CYP3A7 or CYP2C19 or CYP3A7-CYP3A51P.
- benzo[a]pyrene + H+ + NADPH + O2 → benzo[a]pyrene-7,8-oxide + H2O + NADP+ in the cytosol. MAR06993 (EC 1.14.14.1), encoded by CYP3A43 or CYP3A5 or CYP2C18 or CYP1B1 or CYP2C9 or CYP2C8 or CYP1A1 or CYP3A4 or CYP3A7 or CYP2C19 or CYP3A7-CYP3A51P.
- benzo[a]pyrene-7,8-oxide + H2O ⇌ benzo[a]pyrene-7,8-diol in the cytosol. MAR06996 (EC 3.3.2.9), encoded by EPHX1.
- benzo[a]pyrene-7,8-diol + GSH + H+ → 7,8-dihydro-7-hydroxy-8-S-glutathionyl-benzo[a]pyrene + H2O in the cytosol. MAR06998 (EC 2.5.1.18), encoded by MGST1 or GSTO2 or GSTP1 or MGST2 or GSTT2 or GSTM1 or GSTM5 or GSTM3 or MGST3 or GSTO1 or GSTM4 or GSTA4 or GSTA3 or GSTA5 or GSTK1 or GSTM2 or GSTA1 or GSTA2.
- benzo[a]pyrene-7,8-diol + H+ + NADPH + O2 → benzo[a]pyrene-7,8-dihydrodiol-9,10-oxide + H2O + NADP+ in the cytosol. MAR06999 (EC 1.14.14.1), encoded by CYP3A43 or CYP3A5 or CYP2C18 or CYP1B1 or CYP2C9 or CYP2C8 or CYP1A1 or CYP3A4 or CYP3A7 or CYP2C19 or CYP3A7-CYP3A51P.
- benzo[a]pyrene + H+ + NADPH + O2 → benzo[a]pyrene-4,5-oxide + H2O + NADP+ in the cytosol. MAR06994 (EC 1.14.14.1), encoded by CYP3A43 or CYP3A5 or CYP2C18 or CYP1B1 or CYP2C9 or CYP2C8 or CYP1A1 or CYP3A4 or CYP3A7 or CYP2C19 or CYP3A7-CYP3A51P.
- 4,5-dihydro-4-hydroxy-5-S-glutathionyl-benzo[a]pyrene ⇌ benzo[a]pyrene-4,5-oxide + GSH + H+ in the cytosol. MAR06995 (EC 2.5.1.18), encoded by MGST1 or GSTO2 or GSTP1 or MGST2 or GSTT2 or GSTM1 or GSTM5 or GSTM3 or MGST3 or GSTO1 or GSTM4 or GSTA4 or GSTA3 or GSTA5 or GSTK1 or GSTM2 or GSTA1 or GSTA2.
- (1R,2S)-naphthalene 1,2-oxide + GSH → (1R)-hydroxy-(2R)-glutathionyl-1,2-dihydronaphthalene + H+ in the cytosol. MAR07003 (EC 2.5.1.18), encoded by MGST1 or GSTO2 or GSTP1 or MGST2 or GSTT2 or GSTM1 or GSTM5 or GSTM3 or MGST3 or GSTO1 or GSTM4 or GSTA4 or GSTA3 or GSTA5 or GSTK1 or GSTM2 or GSTA1 or GSTA2.
- (1S,2R)-naphthalene 1,2-oxide + GSH → (1S)-hydroxy-(2S)-glutathionyl-1,2-dihydronaphthalene + H+ in the cytosol. MAR07013 (EC 2.5.1.18), encoded by MGST1 or GSTO2 or GSTP1 or MGST2 or GSTT2 or GSTM1 or GSTM5 or GSTM3 or MGST3 or GSTO1 or GSTM4 or GSTA4 or GSTA3 or GSTA5 or GSTK1 or GSTM2 or GSTA1 or GSTA2.
- aflatoxin B1-exo-8,9-epoxide + GSH + H+ → aflatoxin B1-exo-8,9-epoxide-GSH in the cytosol. MAR07022 (EC 2.5.1.18), encoded by MGST1 or GSTO2 or GSTP1 or MGST2 or GSTT2 or GSTM1 or GSTM5 or GSTM3 or MGST3 or GSTO1 or GSTM4 or GSTA4 or GSTA3 or GSTA5 or GSTK1 or GSTM2 or GSTA1 or GSTA2.
- GSH + trichloroethene → hydrochloride + S-(1,2-dichlorovinyl)glutathione in the cytosol. MAR07029 (EC 2.5.1.18), encoded by MGST1 or GSTO2 or GSTP1 or MGST2 or GSTT2 or GSTM1 or GSTM5 or GSTM3 or MGST3 or GSTO1 or GSTM4 or GSTA4 or GSTA3 or GSTA5 or GSTK1 or GSTM2 or GSTA1 or GSTA2.
- bromobenzene-3,4-oxide + GSH + H+ → 3,4-dihydro-3-hydroxy-4-S-glutathionyl bromobenzene in the cytosol. MAR07041 (EC 2.5.1.18), encoded by MGST1 or GSTO2 or GSTP1 or MGST2 or GSTT2 or GSTM1 or GSTM5 or GSTM3 or MGST3 or GSTO1 or GSTM4 or GSTA4 or GSTA3 or GSTA5 or GSTK1 or GSTM2 or GSTA1 or GSTA2.
- bromobenzene-2,3-oxide + GSH + H+ → 2,3-dihydro-2-S-glutathionyl-3-hydroxy bromobenzene in the cytosol. MAR07050 (EC 2.5.1.18), encoded by MGST1 or GSTO2 or GSTP1 or MGST2 or GSTT2 or GSTM1 or GSTM5 or GSTM3 or MGST3 or GSTO1 or GSTM4 or GSTA4 or GSTA3 or GSTA5 or GSTK1 or GSTM2 or GSTA1 or GSTA2.
- 1-nitronaphthalene-5,6-oxide + GSH + H+ → 1-nitro-5-hydroxy-6-glutathionyl-5,6-dihydronaphthalene in the cytosol. MAR07079 (EC 2.5.1.18), encoded by MGST1 or GSTO2 or GSTP1 or MGST2 or GSTT2 or GSTM1 or GSTM5 or GSTM3 or MGST3 or GSTO1 or GSTM4 or GSTA4 or GSTA3 or GSTA5 or GSTK1 or GSTM2 or GSTA1 or GSTA2.
- 1-nitronaphthalene-5,6-oxide + GSH + H+ → 1-nitro-5-glutathionyl-6-hydroxy-5,6-dihydronaphthalene in the cytosol. MAR07080 (EC 2.5.1.18), encoded by MGST1 or GSTO2 or GSTP1 or MGST2 or GSTT2 or GSTM1 or GSTM5 or GSTM3 or MGST3 or GSTO1 or GSTM4 or GSTA4 or GSTA3 or GSTA5 or GSTK1 or GSTM2 or GSTA1 or GSTA2.
- 1-nitronaphthalene-7,8-oxide + GSH + H+ → 1-nitro-7-hydroxy-8-glutathionyl-7,8-dihydronaphthalene in the cytosol. MAR07083 (EC 2.5.1.18), encoded by MGST1 or GSTO2 or GSTP1 or MGST2 or GSTT2 or GSTM1 or GSTM5 or GSTM3 or MGST3 or GSTO1 or GSTM4 or GSTA4 or GSTA3 or GSTA5 or GSTK1 or GSTM2 or GSTA1 or GSTA2.
- 1-nitronaphthalene-7,8-oxide + GSH + H+ → 1-nitro-7-glutathionyl-8-hydroxy-7,8-dihydronaphthalene in the cytosol. MAR07084 (EC 2.5.1.18), encoded by MGST1 or GSTO2 or GSTP1 or MGST2 or GSTT2 or GSTM1 or GSTM5 or GSTM3 or MGST3 or GSTO1 or GSTM4 or GSTA4 or GSTA3 or GSTA5 or GSTK1 or GSTM2 or GSTA1 or GSTA2.
- 2,2-dichloroacetaldehyde + GSH + H+ → S-(2,2-dichloro-1-hydroxy)ethyl glutathione in the cytosol. MAR07089 (EC 2.5.1.18), encoded by MGST1 or GSTO2 or GSTP1 or MGST2 or GSTT2 or GSTM1 or GSTM5 or GSTM3 or MGST3 or GSTO1 or GSTM4 or GSTA4 or GSTA3 or GSTA5 or GSTK1 or GSTM2 or GSTA1 or GSTA2.
- 2-bromoacetaldehyde + GSH → 2 H+ + hydrobromic acid + S-(formylmethyl)glutathione in the cytosol. MAR07100 (EC 2.5.1.18), encoded by MGST1 or GSTO2 or GSTP1 or MGST2 or GSTT2 or GSTM1 or GSTM5 or GSTM3 or MGST3 or GSTO1 or GSTM4 or GSTA4 or GSTA3 or GSTA5 or GSTK1 or GSTM2 or GSTA1 or GSTA2. Closed in the default model.
- 3 H+ + S-(formylmethyl)glutathione → S-(2-hydroxyethyl)glutathione in the cytosol. MAR07106, no gene assigned. Closed in the default model.
- 1,2-dibromoethane + GSH → glutathione episulfonium ion + 2 H+ + 2 hydrobromic acid in the cytosol. MAR07103, encoded by MGST1 or GSTO2 or GSTP1 or MGST2 or GSTT2 or GSTT2B or GSTM1 or GSTM5 or GSTM3 or MGST3 or GSTO1 or GSTM4 or GSTA4 or GSTA3 or GSTA5 or GSTK1 or GSTM2 or GSTA1 or GSTA2.
- glutathione episulfonium ion + H2O → S-(2-hydroxyethyl)glutathione in the cytosol. MAR07104, no gene assigned.
- H+ + NADPH + naphthalene + O2 → (1R,2S)-naphthalene 1,2-oxide + H2O + NADP+ in the cytosol. MAR07001 (EC 1.14.14.1), encoded by CYP3A43 or CYP3A5 or CYP2C18 or CYP1B1 or CYP2C9 or CYP2C8 or CYP1A1 or CYP3A4 or CYP3A7 or CYP2C19 or CYP3A7-CYP3A51P. Closed in the default model.
- (1R,2S)-naphthalene 1,2-oxide + H2O → 1,2-dihydronaphthalene-1,2-diol in the cytosol. MAR07004 (EC 3.3.2.9), encoded by EPHX1.
- 1,2-dihydronaphthalene-1,2-diol + NADP+ → H+ + NADPH + naphthalene-1,2-diol in the cytosol. MAR07005 (EC 1.3.1.20), encoded by DHDH or AKR1C2 or AKR1C1 or AKR1C3 or AKR1C4.
- naphthalene-1,2-diol → 1,2-naphthoquinone + 2 H+ in the cytosol. MAR07006, no gene assigned.
- 1,2-dihydronaphthalene-1,2-diol + H+ + NADPH + O2 → 1,2-dihydroxy-3,4-epoxy-1,2,3,4-tetrahydronaphthalene + H2O + NADP+ in the cytosol. MAR07007, no gene assigned.
- (1R,2S)-naphthalene 1,2-oxide → 1-naphthol in the cytosol. MAR07008, no gene assigned.
- 1-naphthol + H+ + NADPH + O2 → 1,4-dihydroxynaphthalene + H2O + NADP+ in the cytosol. MAR07009, no gene assigned.
- 1,4-dihydroxynaphthalene → 1,4-naphthoquinone + 2 H+ in the cytosol. MAR07010, no gene assigned.
- (1R,2S)-naphthalene 1,2-oxide → 2-naphthol in the cytosol. MAR07011, no gene assigned. Closed in the default model.
- 2-naphthol + H+ + NADPH + O2 → H2O + NADP+ + naphthalene-1,2-diol in the cytosol. MAR07012, no gene assigned. Closed in the default model.
- H+ + NADPH + naphthalene + O2 → (1S,2R)-naphthalene 1,2-oxide + H2O + NADP+ in the cytosol. MAR07002 (EC 1.14.14.1), encoded by CYP3A43 or CYP3A5 or CYP2C18 or CYP1B1 or CYP2C9 or CYP2C8 or CYP1A1 or CYP3A4 or CYP3A7 or CYP2C19 or CYP3A7-CYP3A51P.
- (1S,2R)-naphthalene 1,2-oxide + H2O → 1,2-dihydronaphthalene-1,2-diol in the cytosol. MAR07014 (EC 3.3.2.9), encoded by EPHX1. Closed in the default model.
- (1S,2R)-naphthalene 1,2-oxide → 1-naphthol in the cytosol. MAR07015, no gene assigned. Closed in the default model.
- (1S,2R)-naphthalene 1,2-oxide → 2-naphthol in the cytosol. MAR07016, no gene assigned. Closed in the default model.
- aflatoxin B1 + H+ + NADPH + O2 → aflatoxin Q1 + H2O + NADP+ in the cytosol. MAR07017 (EC 1.14.14.1), encoded by CYP3A43 or CYP3A5 or CYP2C18 or CYP1B1 or CYP2C9 or CYP2C8 or CYP1A1 or CYP3A4 or CYP3A7 or CYP2C19.
- aflatoxin B1 + H+ + NADPH + O2 → aflatoxin M1 + H2O + NADP+ in the cytosol. MAR07018 (EC 1.14.14.1), encoded by CYP1A2.
- aflatoxin M1 + H+ + NADPH + O2 ⇌ aflatoxin M1-8,9-epoxide + H2O + NADP+ in the cytosol. MAR07019 (EC 1.14.14.1), encoded by CYP3A43 or CYP3A5 or CYP2C18 or CYP1B1 or CYP2C9 or CYP2C8 or CYP1A1 or CYP3A4 or CYP3A7 or CYP2C19.
- aflatoxin B1 + H+ + NADPH + O2 → aflatoxin B1-endo-8,9-epoxide + H2O + NADP+ in the cytosol. MAR07020 (EC 1.14.14.1), encoded by CYP1A2.
- aflatoxin B1 + H+ + NADPH + O2 → aflatoxin B1-exo-8,9-epoxide + H2O + NADP+ in the cytosol. MAR07021 (EC 1.14.14.1), encoded by CYP3A43 or CYP3A5 or CYP2C18 or CYP1B1 or CYP2C9 or CYP2C8 or CYP1A1 or CYP3A4 or CYP3A7 or CYP2C19 or CYP3A7-CYP3A51P. Closed in the default model.
- aflatoxin B1-exo-8,9-epoxide + H2O → aflatoxin B1 diol in the cytosol. MAR07023 (EC 3.3.2.9), encoded by EPHX1.
- aflatoxin B1 diol → aflatoxin B1 dialdehyde + H+ in the cytosol. MAR07024, no gene assigned.
- aflatoxin B1 dialdehyde + 2 H+ → 1,2,3,4-tetrahydro-alpha,7-dihydroxy-beta-(hydroxymethyl)-9-methoxy-3,4-dioxocyclopenta[c][1]benzopyran-6-propanal in the cytosol. MAR07025 (EC 1.1.1.11), encoded by AKR7A2 or AKR7A3.
- 1,2,3,4-tetrahydro-alpha,7-dihydroxy-beta-(hydroxymethyl)-9-methoxy-3,4-dioxocyclopenta[c][1]benzopyran-6-propanal + 3 H+ → 6-[2,3-dihydroxy-1-(hydroxymethyl)propyl]-1,2-dihydro-7-hydroxy-9-methoxy-cyclopenta[c][1]benzopyran-3,4-dione in the cytosol. MAR07026 (EC 1.1.1.11), encoded by AKR7A2 or AKR7A3.
- aflatoxin B1 dialdehyde + 2 H+ → alpha-(1,2-dihydroxyethyl)-1,2,3,4-tetrahydro-7-hydroxy-9-methoxy-3,4-dioxocyclopenta[c][1]benzopyran-6-acetaldehyde in the cytosol. MAR07027 (EC 1.1.1.11), encoded by AKR7A2 or AKR7A3.
- alpha-(1,2-dihydroxyethyl)-1,2,3,4-tetrahydro-7-hydroxy-9-methoxy-3,4-dioxocyclopenta[c][1]benzopyran-6-acetaldehyde + 3 H+ → 6-[2,3-dihydroxy-1-(hydroxymethyl)propyl]-1,2-dihydro-7-hydroxy-9-methoxy-cyclopenta[c][1]benzopyran-3,4-dione in the cytosol. MAR07028 (EC 1.1.1.11), encoded by AKR7A2 or AKR7A3.
- H+ + NADPH + O2 + trichloroethene → H2O + NADP+ + TAG epoxide in the cytosol. MAR07030 (EC 1.14.14.1), encoded by CYP3A43 or CYP3A5 or CYP2C18 or CYP1B1 or CYP2C9 or CYP2C8 or CYP1A1 or CYP3A4 or CYP3A7 or CYP2C19 or CYP3A7-CYP3A51P.
- TAG epoxide → dichloroacetyl chloride in the cytosol. MAR07031, no gene assigned.
- dichloroacetyl chloride + 2 NADPH + O2 → chloride + dichloroacetate + H2O + 2 NADP+ in the cytosol. MAR07032, no gene assigned.
- H+ + NADPH + O2 + trichloroethene → chloral + H2O + NADP+ in the cytosol. MAR07033 (EC 1.14.14.1), encoded by CYP3A43 or CYP3A5 or CYP2C18 or CYP1B1 or CYP2C9 or CYP2C8 or CYP1A1 or CYP3A4 or CYP3A7 or CYP2C19 or CYP3A7-CYP3A51P.
- chloral + H2O → chloral hydrate in the cytosol. MAR07034, no gene assigned.
- chloral hydrate + NAD+ → 2 H+ + NADH + trichloroacetate in the cytosol. MAR07035 (EC 1.2.1.5), encoded by ALDH3B1 or ALDH3A1 or ALDH3B2 or ALDH1A3. Closed in the default model.
- NADPH + trichloroacetate → chloride + dichloroacetate + NADP+ in the cytosol. MAR07037, no gene assigned. Closed in the default model.
- chloral hydrate + H+ + NADH → H2O + NAD+ + trichloroethanol in the cytosol. MAR07038 (EC 1.1.1.1), encoded by ADHFE1 or ADH6 or ADH1A or ADH7 or ADH1B or ADH5 or ADH4 or ADH1C.
- H+ + 2 NADPH + 2 O2 + trichloroethanol → 3 H2O + 2 NADP+ + trichloroacetate in the cytosol. MAR07036 (EC 1.14.14.1), encoded by CYP3A43 or CYP3A5 or CYP2C18 or CYP1B1 or CYP2C9 or CYP2C8 or CYP1A1 or CYP3A4 or CYP3A7 or CYP2C19 or CYP3A7-CYP3A51P. Closed in the default model.
- trichloroethanol + UDP-glucuronate → H+ + trichloroethanol glucuronide + UDP in the cytosol. MAR07039 (EC 2.4.1.17), encoded by UGT2B10 or UGT2A3 or UGT2B28 or UGT3A1 or UGT2B4 or UGT1A6 or UGT3A2 or UGT2B7 or UGT2A1 or UGT2B15 or UGT2B17 or UGT2B11 or UGT1A5 or UGT1A9 or UGT1A1 or UGT1A8 or UGT1A10 or UGT1A3 or UGT1A7 or UGT1A4.
- bromobenzene + H+ + NADPH + O2 → bromobenzene-3,4-oxide + H2O + NADP+ in the cytosol. MAR07040 (EC 1.14.14.1), encoded by CYP3A43 or CYP3A5 or CYP2C18 or CYP1B1 or CYP2C9 or CYP2C8 or CYP1A1 or CYP3A4 or CYP3A7 or CYP2C19 or CYP3A7-CYP3A51P.
- bromobenzene-3,4-oxide + H2O → bromobenzene-3,4-dihydrodiol in the cytosol. MAR07042 (EC 3.3.2.9), encoded by EPHX1.
- bromobenzene-3,4-dihydrodiol → 4-bromocatechol + 2 H+ in the cytosol. MAR07047, no gene assigned.
- 4-bromocatechol → 4-bromo-3,5-cyclohexadiene-1,2-dione + 2 H+ in the cytosol. MAR07046, no gene assigned.
- bromobenzene-3,4-oxide → 4-bromophenol in the cytosol. MAR07043, no gene assigned. Closed in the default model.
- 4-bromophenol + H+ + NADPH + O2 → 4-bromophenol-2,3-epoxide + H2O + NADP+ in the cytosol. MAR07044 (EC 1.14.14.1), encoded by CYP2E1. Closed in the default model.
- 4-bromophenol-2,3-epoxide → 4-bromocatechol in the cytosol. MAR07045, no gene assigned. Closed in the default model.
- bromobenzene + H+ + NADPH + O2 ⇌ bromobenzene-2,3-oxide + H2O + NADP+ in the cytosol. MAR07048 (EC 1.14.14.1), encoded by CYP3A43 or CYP3A5 or CYP2C18 or CYP1B1 or CYP2C9 or CYP2C8 or CYP1A1 or CYP3A4 or CYP3A7 or CYP2C19 or CYP3A7-CYP3A51P.
- 2-bromophenol ⇌ bromobenzene-2,3-oxide in the cytosol. MAR07049, no gene assigned.
- 7,12-dimethylbenz[a]anthracene + H+ + NADPH + O2 → 1a,11b-dihydro-4,9-dimethylbenz[a]anthra[3,4-b]oxirene + H2O + NADP+ in the cytosol. MAR07052 (EC 1.14.14.1), encoded by CYP1B1.
- 1a,11b-dihydro-4,9-dimethylbenz[a]anthra[3,4-b]oxirene + H2O → trans-3,4-dihydro-3,4-dihydroxy-7,12-dimethylbenz[a]anthracene in the cytosol. MAR07055 (EC 3.3.2.9), encoded by EPHX1.
- H+ + NADPH + O2 + trans-3,4-dihydro-3,4-dihydroxy-7,12-dimethylbenz[a]anthracene → (1aalpha,2beta,3alpha,11calpha)-1a,2,3,11c-tetrahydro-6,11-dimethylbenzo[6,7]phenanthro[3,4-b]oxirene-2,3-diol + H2O + NADP+ in the cytosol. MAR07056 (EC 1.14.14.1), encoded by CYP3A43 or CYP3A5 or CYP2C18 or CYP1B1 or CYP2C9 or CYP2C8 or CYP1A1 or CYP3A4 or CYP3A7 or CYP2C19 or CYP3A7-CYP3A51P.
- 7,12-dimethylbenz[a]anthracene + H+ + NADPH + O2 → 7-hydroxymethyl-12-methylbenz[a]anthracene + H2O + NADP+ in the cytosol. MAR07053 (EC 1.14.14.1), encoded by CYP3A43 or CYP3A5 or CYP2C18 or CYP1B1 or CYP2C9 or CYP2C8 or CYP1A1 or CYP3A4 or CYP3A7 or CYP2C19.
- 7-hydroxymethyl-12-methylbenz[a]anthracene + PAPS → 7-hydroxymethyl-12-methylbenz[a]anthracene sulfate + PAP in the cytosol. MAR07057 (EC 2.8.2.14), encoded by SULT2A1.
- 7,12-dimethylbenz[a]anthracene + H+ + NADPH + O2 → 7,12-dimethylbenz[a]anthracene 5,6-oxide + H2O + NADP+ in the cytosol. MAR07054 (EC 1.14.14.1), encoded by CYP3A43 or CYP3A5 or CYP2C18 or CYP1B1 or CYP2C9 or CYP2C8 or CYP1A1 or CYP3A4 or CYP3A7 or CYP2C19 or CYP3A7-CYP3A51P.
- 7,12-dimethylbenz[a]anthracene 5,6-oxide + H2O → trans-5,6-dihydro-5,6-dihydroxy-7,12-dimethylbenz[a]anthracene in the cytosol. MAR07058 (EC 3.3.2.9), encoded by EPHX1.
- 4-(n-nitrosomethylamino)-1-(3-pyridyl)-1-butanone + H+ + NADPH → 4-(methylnitrosamino)-1-(3-pyridyl)-1-butanol + NADP+ in the cytosol. MAR07059 (EC 1.1.1.146, 1.1.1.184, 1.3.1.20), encoded by DHDH or HSD11B1 or AKR1C2 or CBR1 or CBR3 or AKR1C1 or AKR1C3 or AKR1C4.
- 4-(methylnitrosamino)-1-(3-pyridyl)-1-butanol + H+ + NADPH + O2 → 1-(methylnitrosoamino)-4-(3-pyridinyl)-1,4-butanediol + H2O + NADP+ in the cytosol. MAR07063, encoded by CYP2A13.
- 1-(methylnitrosoamino)-4-(3-pyridinyl)-1,4-butanediol → 5-(3-pyridyl)-2-hydroxytetrahydrofuran + N-nitrosomethanamine in the cytosol. MAR07073, no gene assigned.
- 5-(3-pyridyl)-2-hydroxytetrahydrofuran + NADPH + O2 → gamma-hydroxy-3-pyridinebutanoate + H2O + NADP+ in the cytosol. MAR07074, no gene assigned.
- 4-(methylnitrosamino)-1-(3-pyridyl)-1-butanol + H+ + NADPH + O2 → alpha-[3-[(hydroxymethyl)nitrosoamino]propyl]-3-pyridinemethanol + H2O + NADP+ in the cytosol. MAR07064, encoded by CYP2A13. Closed in the default model.
- alpha-[3-[(hydroxymethyl)nitrosoamino]propyl]-3-pyridinemethanol → alpha-[3-(nitrosoamino)propyl]-3-pyridinemethanol + formaldehyde in the cytosol. MAR07077, no gene assigned. Closed in the default model.
- alpha-[3-(nitrosoamino)propyl]-3-pyridinemethanol → 1-(3-pyridinyl)-1,4-butanediol + nitrogen in the cytosol. MAR07075, no gene assigned. Closed in the default model.
- 1-(3-pyridinyl)-1,4-butanediol + NADPH + O2 → gamma-hydroxy-3-pyridinebutanoate + 2 H+ + H2O + NADP+ in the cytosol. MAR07076, no gene assigned. Closed in the default model.
- 4-(methylnitrosamino)-1-(3-pyridyl)-1-butanol + UDP-glucuronate → 4-(methylnitrosamino)-1-(3-pyridyl)-1-butanol glucuronide + UDP in the cytosol. MAR07065 (EC 2.4.1.17), encoded by UGT2B10 or UGT2A3 or UGT2B28 or UGT3A1 or UGT2B4 or UGT1A6 or UGT3A2 or UGT2B7 or UGT2A1 or UGT2B15 or UGT2B17 or UGT2B11 or UGT1A5 or UGT1A9 or UGT1A1 or UGT1A8 or UGT1A10 or UGT1A3 or UGT1A7 or UGT1A4.
- 4-(methylnitrosamino)-1-(3-pyridyl)-1-butanol + UDP-glucuronate → NNAL-N-glucuronide + UDP in the cytosol. MAR07066 (EC 2.4.1.17), encoded by UGT2B10 or UGT2A3 or UGT2B28 or UGT3A1 or UGT2B4 or UGT1A6 or UGT3A2 or UGT2B7 or UGT2A1 or UGT2B15 or UGT2B17 or UGT2B11 or UGT1A5 or UGT1A9 or UGT1A1 or UGT1A8 or UGT1A10 or UGT1A3 or UGT1A7 or UGT1A4.
- 4-(methylnitrosamino)-1-(3-pyridyl)-1-butanol + H+ + NADPH + O2 → 4-(methylnitrosamino)-1-(3-pyridyl-N-oxide)-1-butanol + H2O + NADP+ in the cytosol. MAR07067, no gene assigned.
- 4-(n-nitrosomethylamino)-1-(3-pyridyl)-1-butanone + H+ + NADPH + O2 → 4-[(hydroxymethyl)nitrosoamino]-1-(3-pyridinyl)-1-butanone + H2O + NADP+ in the cytosol. MAR07060 (EC 1.14.14.1), encoded by CYP3A43 or CYP3A5 or CYP2C18 or CYP1B1 or CYP2C9 or CYP2C8 or CYP1A1 or CYP3A4 or CYP3A7 or CYP2C19 or CYP3A7-CYP3A51P.
- 4-[(hydroxymethyl)nitrosoamino]-1-(3-pyridinyl)-1-butanone → 4-(nitrosoamino)-1-(3-pyridinyl)-1-butanone + formaldehyde in the cytosol. MAR07068, no gene assigned.
- 4-(nitrosoamino)-1-(3-pyridinyl)-1-butanone → 4-hydroxy-1-(3-pyridinyl)-1-butanone + nitrogen in the cytosol. MAR07069, no gene assigned.
- 4-hydroxy-1-(3-pyridinyl)-1-butanone + NADPH + O2 → 3-succinoylpyridine + H+ + H2O + NADP+ in the cytosol. MAR07070, no gene assigned.
- 4-(n-nitrosomethylamino)-1-(3-pyridyl)-1-butanone + H+ + NADPH + O2 → 4-hydroxy-4-(methylnitrosoamino)-1-(3-pyridinyl)-1-butanone + H2O + NADP+ in the cytosol. MAR07061 (EC 1.14.14.1), encoded by CYP2D6 or CYP2E1 or CYP2A13 or CYP2A7 or CYP2A6. Closed in the default model.
- 4-hydroxy-4-(methylnitrosoamino)-1-(3-pyridinyl)-1-butanone → 4-oxo-1-(3-pyridyl)-1-butanone + N-nitrosomethanamine in the cytosol. MAR07071, no gene assigned. Closed in the default model.
- 4-oxo-1-(3-pyridyl)-1-butanone + H+ + NADPH + O2 → 3-succinoylpyridine + H2O + NADP+ in the cytosol. MAR07072, no gene assigned. Closed in the default model.
- 4-(n-nitrosomethylamino)-1-(3-pyridyl)-1-butanone + H+ + NADPH + O2 → 4-(methylnitrosamino)-1-(1-oxido-3-pyridinyl)-1-butanone + H2O + NADP+ in the cytosol. MAR07062, no gene assigned.
- 1-nitronaphthalene + 2 H+ + NADPH + O2 → 1-nitronaphthalene-5,6-oxide + H2O + NADP+ in the cytosol. MAR07078 (EC 1.14.14.1), encoded by CYP3A43 or CYP3A5 or CYP2C18 or CYP1B1 or CYP2C9 or CYP2C8 or CYP1A1 or CYP3A4 or CYP3A7 or CYP2C19 or CYP3A7-CYP3A51P.
- 1-nitronaphthalene-5,6-oxide + H2O → 1-nitro-5,6-dihydroxy-dihydronaphthalene in the cytosol. MAR07081 (EC 3.3.2.9), encoded by EPHX1.
- 1-nitronaphthalene + 2 H+ + NADPH + O2 → 1-nitronaphthalene-7,8-oxide + H2O + NADP+ in the cytosol. MAR07082 (EC 1.14.14.1), encoded by CYP3A43 or CYP3A5 or CYP2C18 or CYP1B1 or CYP2C9 or CYP2C8 or CYP1A1 or CYP3A4 or CYP3A7 or CYP2C19 or CYP3A7-CYP3A51P.
- 1-nitronaphthalene + 3 H+ → 1-nitrosonaphthalene + H2O in the cytosol. MAR07085, no gene assigned.
- 1-nitrosonaphthalene + 2 H+ → N-hydroxy-1-aminonaphthalene in the cytosol. MAR07086, no gene assigned.
- 2 H+ + N-hydroxy-1-aminonaphthalene → 1-naphthylamine + H2O in the cytosol. MAR07087, no gene assigned.
- 1,1-dichloroethylene + H+ + NADPH + O2 → 2,2-dichloroacetaldehyde + H2O + NADP+ in the cytosol. MAR07088 (EC 1.14.14.1), encoded by CYP3A43 or CYP3A5 or CYP2C18 or CYP1B1 or CYP2C9 or CYP2C8 or CYP1A1 or CYP3A4 or CYP3A7 or CYP2C19 or CYP3A7-CYP3A51P.
- 2,2-dichloroacetaldehyde + H2O → 2,2-dichloro-1,1-ethanediol in the cytosol. MAR07090, no gene assigned.
- 1,2-dibromoethane + NADPH + O2 → 2-bromoacetaldehyde + H2O + hydrobromic acid + NADP+ in the cytosol. MAR07099 (EC 1.14.14.1), encoded by CYP2E1. Closed in the default model.
- PAPS + PNP → 4-nitrophenyl-sulfate + H+ + PAP in the cytosol. MAR07688 (EC 2.8.2.1), encoded by SULT1A1 or SULT1A2 or SULT1A4 or SULT1A3. Closed in the default model.
- debrisoquin + H+ + NADPH + O2 → 4-hydroxy-debrisoquine + H2O + NADP+ in the cytosol. MAR08032 (EC 1.14.13.-), encoded by CYP2C9 or CYP2C19.
- H+ + NADPH + O2 + PNP → 4-nitrocatechol + H2O + NADP+ in the cytosol. MAR08034 (EC 1.14.13.-), encoded by CYP2E1. Closed in the default model.
- H+ + lauric acid + NADPH + O2 → 12-hydroxydodecanoic acid + H2O + NADP+ in the cytosol. MAR08036 (EC 1.14.15.3), encoded by CYP4A22 or CYP4A11. Closed in the default model.
- H+ + myristic acid + NADPH + O2 → 14-hydroxytetradecanoic acid + H2O + NADP+ in the cytosol. MAR08037 (EC 1.14.15.3), encoded by CYP4A22 or CYP4A11. Closed in the default model.
- H+ + NADPH + O2 + palmitate → 16-hydroxyhexadecanoic acid + H2O + NADP+ in the cytosol. MAR08038 (EC 1.14.15.3), encoded by CYP4A22 or CYP4A11.
- coumarin + H+ + NADPH + O2 → H2O + NADP+ + umbelliferone in the cytosol. MAR08040 (EC 1.14.14.1), encoded by CYP2A13 or CYP2A7 or CYP2A6. Closed in the default model.
- antipyrine + H+ + NADPH + 0.5 O2 → edaravone + methanol + NADP+ in the cytosol. MAR08043 (EC 1.14.14.1), encoded by CYP2C18.
- H+ + NADPH + O2 + omeprazole → 5-hydroxy-omeprazole + H2O + NADP+ in the cytosol. MAR08046 (EC 1.14.13.-), encoded by CYP2C19.
- H+ + NADPH + O2 + paclitaxel → 6-hydroxypaclitaxel + H2O + NADP+ in the cytosol. MAR08049 (EC 1.14.14.1), encoded by CYP2C8. Closed in the default model.
- H+ + NADPH + O2 + tolbutamide → 4-hydroxy-tolbutamide + H2O + NADP+ in the cytosol. MAR08052 (EC 1.14.13.-), encoded by CYP2C9. Closed in the default model.
- H+ + NADPH + nifedipine + O2 → H2O + hydroxy-nifedipine + NADP+ in the cytosol. MAR08055 (EC 1.14.13.32), encoded by CYP3A4. Closed in the default model.
- ebastine + H+ + NADPH + O2 → H2O + hydroxylated-ebastine + NADP+ in the endoplasmic reticulum. MAR08059 (EC 1.14.14.1), encoded by CYP4F12.
- H+ + limonene + NADPH + O2 → (-)-trans-carveol + H2O + NADP+ in the cytosol. MAR08596 (EC 1.14.13.80), encoded by CYP2C9 or CYP2C19.
- H+ + limonene + NADPH + O2 → H2O + NADP+ + perillyl alcohol in the cytosol. MAR08598, encoded by CYP2C9 or CYP2C19. Closed in the default model.
- (+)-alpha-pinene + H+ + NADPH + O2 → alpha-pinene-oxide + H2O + NADP+ in the cytosol. MAR08601, encoded by CYP2C9 or CYP2C19. Closed in the default model.
- 4-nitrophenyl-phosphate + H2O → Pi + PNP in the extracellular. MAR09569 (EC 3.1.3.1, 3.1.3.2, 3.1.3.41), encoded by ALDH3B1 or ACP3 or ACP5 or ACP2 or ACP4 or ACP1 or PXYLP1 or ALPL or ACP6 or ALPP or ALPG or ALPI or ALDH1A3. PMID 11797369, 1730777, 388794. Closed in the default model.
Boundary reactions, extracellular, closed by default: lovastatin-hydroxyacid form; pitavastatin-M13.